AGORA2 Salmonella enterica subsp enterica serovar Hadar str 2011K 0112: Nucleotide interconversion
Organism: Salmonella enterica subsp enterica serovar Hadar str 2011K 0112
84 reactions and 70 genes.

1. 2,3-Cyclic UMP 3-nucleotidohydrolase (23PDE2), EC 3.1.4.16
   2,3-cyclic UMP(1-) + H2O => 3-UMP(2-) + H+  (cytosol)
   Genes: B388_RS0102275 or B388_RS23275 or WP_000589404.1
   MetaNetX MNXR34

2. 2,3-Cyclic CMP 3-nucleotidohydrolase (23PDE4), EC 3.1.4.16
   2,3-Cyclic CMP + H2O => 3-cmp + H+  (cytosol)
   Genes: WP_000589404.1 or B388_RS23275 or B388_RS0102275
   MetaNetX MNXR35

3. 2,3-Cyclic AMP 3-nucleotidohydrolase (23PDE7), EC 3.1.4.16
   2,3-Cyclic AMP + H2O => 3-AMP(2-) + H+  (cytosol)
   Genes: B388_RS0102275 or B388_RS23275 or WP_000589404.1
   MetaNetX MNXR36

4. 2,3-Cyclic GMP 3-nucleotidohydrolase (23PDE9), EC 3.1.4.16
   2,3-Cyclic GMP + H2O => 3-GMP + H+  (cytosol)
   Genes: WP_000589404.1 or B388_RS0102275 or B388_RS23275
   MetaNetX MNXR37

5. Adenylate Kinase (ADK1), EC 2.7.4.3
   AMP + ATP <=> 2 ADP  (cytosol)
   Genes: 1212559.4.873_17.peg
   Rhea 12976; KEGG R00127; MetaNetX MNXR95450

6. Adentylate Kinase (GTP) (ADK3), EC 2.7.4.10, 2.7.4.4
   AMP + GTP <=> ADP + GDP  (cytosol)
   Genes: 1212559.4.873_17.peg
   MetaNetX MNXR95452

7. Adenylate Cyclase (ADNCYC), EC 4.6.1.1
   ATP => 3,5-cyclic AMP(1-) + Diphosphate  (cytosol)
   Genes: (B388_RS0106985 or WP_000281718.1 or B388_RS0119690) or (B388_RS0119690 or B388_RS0106985 or WP_000281718.1)
   Rhea 15392; KEGG R00089; MetaNetX MNXR95444

8. 3, 5-Cyclic-Nucleotide Phosphodiesterase (PDE1), EC 3.1.4.17, 3.1.4.53
   3,5-cyclic AMP(1-) + H2O => AMP + H+  (cytosol)
   Genes: B388_RS0106890
   Rhea 25280; KEGG R00191; MetaNetX MNXR95886

9. ADPribose Diphosphatase (ADPRDP), EC 3.6.1.13
   ADPribose + H2O => AMP + 2 H+ + alpha-D-Ribose 5-phosphate  (cytosol)
   Genes: B388_RS0106900
   MetaNetX MNXR95480

10. AMP nucleosidase (AMPN), EC 3.2.2.4
   AMP + H2O => Adenine + alpha-D-Ribose 5-phosphate  (cytosol)
   Genes: B388_RS0113265 or WP_000428197.1
   MetaNetX MNXR68363

11. Purine-Nucleoside Phosphorylase (Adenosine) (PUNP1), EC 2.4.2.1
   Adenosine + phosphate <=> Adenine + alpha-D-Ribose 1-phosphate  (cytosol)
   Genes: B388_RS0101435 or B388_RS0119020 or (WP_000224864.1 or WP_001119742.1)
   Rhea 27645; KEGG R01561; MetaNetX MNXR103343

12. Purine-Nucleoside Phosphorylase (Xanthosine) (PUNP7), EC 2.4.2.-, 2.4.2.1
   phosphate + xanthosine <=> alpha-D-Ribose 1-phosphate + Xanthine  (cytosol)
   Genes: B388_RS0101435 or B388_RS0119020 or (WP_000224864.1 or WP_001119742.1)
   Rhea 27641; KEGG R02297; MetaNetX MNXR103349

13. Ap4A hydrolase (AP4AH), EC 3.6.1.41
   P(1),P(4)-bis(5-adenosyl) tetraphosphate(4-) + H2O => 2 ADP + 2 H+  (cytosol)
   Genes: B388_RS0100825
   MetaNetX MNXR734

14. 3, 5-Bisphosphate Nucleotidase (BPNT), EC 3.1.3.7, 3.1.3.97
   H2O + adenosine 3,5-bismonophosphate(4-) => AMP + phosphate  (cytosol)
   Genes: B388_RS0102270
   Rhea 10043; KEGG R00188; MetaNetX MNXR96321

15. 3,5-Cyclic-nucleotide 5-nucleotidohydrolase (CNNH)
   3,5-Cyclic nucleotide + H2O <=> Nucleoside 5-phosphate  (cytosol)
   Genes: B388_RS0106890

16. ATPcytidine 5-Phosphotransferase (CYTDK1), EC 2.7.1.213, 2.7.1.48
   ATP + Cytidine => ADP + CMP + H+  (cytosol)
   Genes: B388_RS0113840 or WP_000132082.1 or (B388_RS0105755 or WP_000806785.1)
   Rhea 24677; KEGG R00513; MetaNetX MNXR97041

17. cytidine kinase (GTP) (CYTDK2), EC 2.7.1.213, 2.7.1.48
   Cytidine + GTP => CMP + GDP + H+  (cytosol)
   Genes: B388_RS0113840 or WP_000132082.1 or (B388_RS0105755 or WP_000806785.1)
   Rhea 28165; KEGG R00517; MetaNetX MNXR97042

18. Cytidylate Kinase (CMP) (CYTK1), EC 2.7.4.14, 2.7.4.25
   ATP + CMP <=> ADP + CDP  (cytosol)
   Genes: B388_RS0111530 or WP_000125007.1
   Rhea 11603; KEGG R00512; MetaNetX MNXR97047

19. adenylate kinase (CTP) (ADK5)
   AMP + CTP <=> ADP + CDP  (cytosol)
   Genes: 1212559.4.873_17.peg

20. Nucleoside-Diphosphate Kinase (ATP:CDP) (NDPK3), EC 2.7.4.6
   ATP + CDP <=> ADP + CTP  (cytosol)
   Genes: B388_RS0122395 or WP_000963846.1
   Rhea 25240; KEGG R00570; MetaNetX MNXR101936

21. dCTP deaminase (DCTPD2), EC 3.5.4.13
   CTP + H2O + H+ => Ammonium + UTP  (cytosol)
   Genes: WP_001234783.1 or B388_RS0113835
   MetaNetX MNXR82167

22. CTP Synthase (NH3) (CTPS1), EC 6.3.4.2
   ATP + Ammonium + UTP => ADP + CTP + 2 H+ + phosphate  (cytosol)
   Genes: B388_RS0105605 or (WP_000207653.1 or B388_RS0107415)
   Rhea 16600; KEGG R00571; MetaNetX MNXR96944

23. ribonucleoside-triphosphate reductase (CTP) (RNTR3), EC 1.17.4.2
   CTP + Reduced thioredoxin => dCTP + H2O + Oxidized thioredoxin  (cytosol)
   Genes: B388_RS0102030
   KEGG R02022; MetaNetX MNXR104076

24. adenylate kinase (dCTP) (ADK8)
   AMP + dCTP <=> ADP + dCDP  (cytosol)
   Genes: 1212559.4.873_17.peg

25. Cytidylate Kinase (dCMP) (CYTK2), EC 2.7.4.13, 2.7.4.14, 2.7.4.25
   ATP + dCMP <=> ADP + dCDP  (cytosol)
   Genes: B388_RS0111530 or WP_000125007.1
   Rhea 25097; KEGG R01665; MetaNetX MNXR97053

26. Nucleoside-Diphosphate Kinase (ATP:dCDP) (NDPK7), EC 2.7.4.6
   ATP + dCDP <=> ADP + dCTP  (cytosol)
   Genes: B388_RS0122395 or WP_000963846.1
   Rhea 27681; KEGG R02326; MetaNetX MNXR101939

27. dCTP deaminase (DCTPD), EC 3.5.4.13
   dCTP + H2O + H+ => dUTP + Ammonium  (cytosol)
   Genes: B388_RS0113835 or WP_001234783.1
   Rhea 22683; KEGG R02325; MetaNetX MNXR97201

28. adenylate kinase (dUTP) (ADK11)
   AMP + dUTP <=> ADP + dUDP  (cytosol)
   Genes: 1212559.4.873_17.peg

29. Nucleoside-Diphosphate Kinase (ATP:dUDP) (NDPK6), EC 2.7.4.6
   ATP + dUDP <=> ADP + dUTP  (cytosol)
   Genes: B388_RS0122395 or WP_000963846.1
   Rhea 28585; KEGG R02331; MetaNetX MNXR101938

30. ATP:dUMP Phosphotransferase (URIDK3), EC 3.2.1.18
   ATP + dUMP <=> ADP + dUDP  (cytosol)
   Genes: WP_000046966.1 or B388_RS0116425
   MetaNetX MNXR70065

31. UTPcytidine 5-phosphotransferase (CYTDK4), EC 2.7.1.48
   Cytidine + UTP => CMP + H+ + UDP  (cytosol)
   Genes: B388_RS0113840 or WP_000132082.1 or (WP_000806785.1 or B388_RS0105755)
   MetaNetX MNXR73672

32. Nucleoside-Diphosphate Kinase (ATP:UDP) (NDPK2), EC 2.7.4.6
   ATP + UDP <=> ADP + UTP  (cytosol)
   Genes: 1212559.4.4550_16.peg
   Rhea 25101; KEGG R00156; MetaNetX MNXR101935

33. ribonucleoside-triphosphate reductase (UTP) (RNTR4), EC 1.17.4.2
   Reduced thioredoxin + UTP => dUTP + H2O + Oxidized thioredoxin  (cytosol)
   Genes: B388_RS0102030
   KEGG R02023; MetaNetX MNXR104079

34. Uridine triphosphate:AMP phosphotransferase (UTPATPT), EC 2.7.4.10
   AMP + UTP <=> ADP + UDP  (cytosol)
   Genes: 1212559.4.873_17.peg
   MetaNetX MNXR73615

35. Ribonucleoside-Diphosphate Reductase (CDP) (RNDR3), EC 1.17.4.1
   CDP + Reduced thioredoxin => dCDP + H2O + Oxidized thioredoxin  (cytosol)
   Genes: B388_RS0114765 or (B388_RS0118640 and B388_RS0118650 and B388_RS0118645) or B388_RS0114760
   KEGG R02024; MetaNetX MNXR104064

36. Deoxyguanylate Kinase (dGMP:ATP) (DGK1), EC 2.7.4.12, 2.7.4.13, 2.7.4.8
   ATP + dGMP <=> ADP + dGDP  (cytosol)
   Genes: (WP_000046966.1 or B388_RS0116425) or (WP_000046966.1 or B388_RS0116425)
   Rhea 12700; KEGG R02090; MetaNetX MNXR97320

37. adenylate kinase (dGTP) (ADK9)
   AMP + dGTP <=> ADP + dGDP  (cytosol)
   Genes: 1212559.4.873_17.peg

38. Nucleoside-Diphosphate Kinase (ATP:dGDP) (NDPK5), EC 2.7.4.6
   ATP + dGDP <=> ADP + dGTP  (cytosol)
   Genes: B388_RS0122395 or WP_000963846.1
   Rhea 27693; KEGG R01857; MetaNetX MNXR96118

39. Nucleoside triphosphate tripolyhydrolase (NTPTP1), EC 3.1.5.1
   dGTP + H2O => Deoxyguanosine + triphosphate(5-)  (cytosol)
   Genes: WP_000146450.1
   MetaNetX MNXR69563

40. adenylate kinase (Inorganic triphosphate) (ADK2), EC 2.7.4.3
   AMP + triphosphate(5-) <=> ADP + Diphosphate  (cytosol)
   Genes: B388_RS23390 or B388_RS0104325 or WP_001220237.1
   MetaNetX MNXR480

41. Deoxyuridine Kinase (ATP:Deoxyuridine) (DURIK1), EC 2.7.1.145, 2.7.1.21
   ATP + Deoxyuridine => ADP + dUMP + H+  (cytosol)
   Genes: (B388_RS0109755 or WP_000068095.1) or WP_001173663.1
   Rhea 28209; KEGG R02099; MetaNetX MNXR97817

42. Thymidylate Synthase (TMDS), EC 2.1.1.45
   dUMP + 5,10-Methylenetetrahydrofolate => 7,8-Dihydrofolate + dTMP  (cytosol)
   Genes: 1212559.4.1188_20.peg
   KEGG R02101; MetaNetX MNXR104889

43. DTMP Kinase (DTMPK), EC 2.7.4.12, 2.7.4.13, 2.7.4.9
   ATP + dTMP => ADP + dTDP  (cytosol)
   Genes: WP_000535396.1 or B388_RS0108945
   Rhea 13520; KEGG R02094; MetaNetX MNXR97804

44. adenylate kinase (dTTP) (ADK10)
   AMP + dTTP <=> ADP + dTDP  (cytosol)
   Genes: 1212559.4.873_17.peg

45. Nucleoside-Diphosphate Kinase (ATP:dTDP) (NDPK4), EC 2.7.4.6
   ATP + dTDP <=> ADP + dTTP  (cytosol)
   Genes: B388_RS0122395 or WP_000963846.1
   Rhea 27685; KEGG R02093; MetaNetX MNXR101937

46. Deoxyuridine Phosphorylase (DURIPP), EC 2.4.2.1, 2.4.2.2, 2.4.2.3, 2.4.2.4
   Deoxyuridine + phosphate <=> 2-Deoxy-D-ribose 1-phosphate + uracil  (cytosol)
   Genes: B388_RS0101435 or (WP_001119742.1 or WP_000224864.1)
   Rhea 22827; KEGG R02484; MetaNetX MNXR97818

47. guanosine-5-triphosphate,3-diphosphate diphosphatase (GTPDPDP), EC 3.6.1.40
   Guanosine 3-diphosphate 5-triphosphate + H2O => H+ + phosphate + Guanosine 3,5-bis(diphosphate)  (cytosol)
   Genes: WP_001089451.1 or B388_RS0119815
   MetaNetX MNXR69191

48. guanosine-3,5-bis(diphosphate) 3-diphosphatase (PPGPPDP), EC 3.1.7.2
   H2O + Guanosine 3,5-bis(diphosphate) => GDP + Diphosphate  (cytosol)
   Genes: B388_RS0105650 or B388_RS0116435
   MetaNetX MNXR69771

49. Inosine hydrolase (INSH), EC 3.2.2.8
   H2O + Inosine => Hypoxanthine + D-ribose  (cytosol)
   Genes: B388_RS0101015
   MetaNetX MNXR69281

50. Nucleoside-Diphosphate Kinase (ATP:GDP) (NDPK1), EC 2.7.4.6
   ATP + GDP <=> ADP + GTP  (cytosol)
   Genes: B388_RS0122395 or WP_000963846.1
   Rhea 27689; KEGG R00330; MetaNetX MNXR96119

51. Nucleoside-Diphosphate Kinase (ATP:DIDP) (NDPK10), EC 2.7.4.6
   ATP + dIDP <=> ADP + dITP(4-)  (cytosol)
   Genes: WP_000963846.1
   Rhea 30942; KEGG R03530; MetaNetX MNXR101934

52. ATP:nucleoside-phosphate phosphotransferase (NPPH)
   ATP + Nucleoside phosphate <=> ADP + Nucleoside diphosphate  (cytosol)
   Genes: WP_000046966.1 or B388_RS0116425

53. 5-Nucleotidase (dAMP) (NTD6), EC 3.1.3.5, 3.1.3.89
   dAMP(2-) + H2O => 2-deoxyadenosine + phosphate  (cytosol)
   Genes: B388_RS0101110 or B388_RS0115615 or B388_RS0104355
   Rhea 29374; KEGG R02088; MetaNetX MNXR102036

54. Deoxyadenosine Deaminase (DADA), EC 3.5.4.4
   2-deoxyadenosine + H2O + H+ => Deoxyinosine + Ammonium  (cytosol)
   Genes: WP_000565564.1 or B388_RS0117850
   Rhea 28193; KEGG R02556; MetaNetX MNXR97076

55. 5-Nucleotidase (AMP) (NTD7), EC 3.1.3.5
   AMP + H2O => Adenosine + phosphate  (cytosol)
   Genes: B388_RS0101110 or B388_RS0115615 or B388_RS0104355
   Rhea 29378; KEGG R00183; MetaNetX MNXR102037

56. Adenosine Kinase (ADNK1), EC 2.7.1.20, 2.7.1.74
   Adenosine + ATP => ADP + AMP + H+  (cytosol)
   Genes: B388_RS0100555 or WP_001270913.1
   Rhea 20827; KEGG R00185; MetaNetX MNXR95456

57. 5-Nucleotidase (dGMP) (NTD8), EC 3.1.3.5, 3.1.3.89
   dGMP + H2O => Deoxyguanosine + phosphate  (cytosol)
   Genes: B388_RS0104355 or B388_RS0115615 or B388_RS0101110
   Rhea 29382; KEGG R01968; MetaNetX MNXR102038

58. 3, 5-Cyclic-Nucleotide Phosphodiesterase (PDE4), EC 3.1.4.17, 3.1.4.35
   3,5-cyclic GMP(1-) + H2O => GMP + H+  (cytosol)
   Genes: B388_RS0106890
   Rhea 16960; KEGG R01234; MetaNetX MNXR100078

59. Guanylate Kinase (GMP:ATP) (GK1), EC 2.7.4.8
   ATP + GMP <=> ADP + GDP  (cytosol)
   Genes: (WP_000046966.1 or B388_RS0116425) or (WP_000046966.1 or B388_RS0116425)
   Rhea 20783; KEGG R00332; MetaNetX MNXR100144

60. guanylate kinase (GMPdATP) (GK2), EC 2.7.4.8
   dATP + GMP <=> dADP + GDP  (cytosol)
   Genes: B388_RS0116425 or WP_000046966.1
   MetaNetX MNXR69139

61. adenylate kinase (dATP) (ADK7)
   AMP + dATP <=> ADP + dADP  (cytosol)
   Genes: 1212559.4.873_17.peg

62. Nucleoside-Diphosphate Kinase (ATP:dADP) (NDPK8), EC 2.7.4.6
   ATP + dADP <=> ADP + dATP  (cytosol)
   Genes: B388_RS0122395 or WP_000963846.1
   Rhea 27677; KEGG R01137; MetaNetX MNXR101940

63. ATP:AMP Phosphotransferase Ec:2.7.4.11 (r0345)
   ATP + dAMP(2-) <=> ADP + dADP  (cytosol)
   Genes: B388_RS23390 or WP_001220237.1 or B388_RS0104325
   MetaNetX MNXR68634

64. GMP Reductase (GMPR), EC 1.7.1.7
   GMP + 2 H+ + NADPH => IMP + NADP+ + Ammonium  (cytosol)
   Genes: 1212559.4.118.peg
   Rhea 17188; KEGG R01134; MetaNetX MNXR100382

65. Adenylosuccinate Synthase (ADSS), EC 6.3.4.4
   L-aspartate + GTP + IMP => N6-(1,2-Dicarboxyethyl)-AMP + GDP + 2 H+ + phosphate  (cytosol)
   Genes: 1212559.4.513.peg
   Rhea 15756; KEGG R01135; MetaNetX MNXR95495

66. IMP Dehydrogenase (IMPD), EC 1.1.1.205
   H2O + IMP + NAD+ => H+ + NADH + Xanthosine 5-phosphate  (cytosol)
   Genes: 1212559.4.3959_19.peg
   Rhea 11711; KEGG R01130; MetaNetX MNXR100830

67. GMP Synthase (GMPS2), EC 6.3.5.2
   ATP + L-glutamine + H2O + Xanthosine 5-phosphate => AMP + L-glutamate + GMP + 2 H+ + Diphosphate  (cytosol)
   Genes: 1212559.4.3960_17.peg
   Rhea 11683; KEGG R01231; MetaNetX MNXR100384

68. 5-Nucleotidase (GMP) (NTD9), EC 3.1.3.5
   GMP + H2O => Guanosine + phosphate  (cytosol)
   Genes: B388_RS0104355 or B388_RS0115615 or B388_RS0101110
   Rhea 27717; KEGG R01227; MetaNetX MNXR100381

69. Guanosine ribohydrolase (GNNUC), EC 3.2.2.1
   Guanosine + H2O => Guanine + D-ribose  (cytosol)
   Genes: B388_RS0101015
   MetaNetX MNXR69180

70. guanosine kinase (GSNK), EC 2.7.1.73
   ATP + Guanosine => ADP + GMP + H+  (cytosol)
   Genes: B388_RS0104340
   MetaNetX MNXR2817

71. Guanosine Aminohydrolase (r1384), EC 3.5.4.15
   Guanosine + H2O + H+ <=> Ammonium + xanthosine  (cytosol)
   Genes: B388_RS0113610
   KEGG R02145; MetaNetX MNXR105466

72. Xanthosine hydrolase (XTSNH), EC 3.2.2.8
   H2O + xanthosine => D-ribose + Xanthine  (cytosol)
   Genes: B388_RS0101015
   MetaNetX MNXR70077

73. 5-Nucleotidase (XMP) (NTD10), EC 3.1.3.5
   H2O + Xanthosine 5-phosphate => phosphate + xanthosine  (cytosol)
   Genes: B388_RS0104355 or B388_RS0115615 or B388_RS0101110
   Rhea 28533; KEGG R02719; MetaNetX MNXR102029

74. Ribonucleoside-Diphosphate Reductase (ADP) (RNDR1), EC 1.17.4.1
   ADP + Reduced thioredoxin => dADP + H2O + Oxidized thioredoxin  (cytosol)
   Genes: B388_RS0114765 or (B388_RS0118645 and B388_RS0118640 and B388_RS0118650) or B388_RS0114760
   KEGG R02017; MetaNetX MNXR104060

75. Ribonucleoside-Diphosphate Reductase (GDP) (RNDR2), EC 1.17.4.1
   GDP + Reduced thioredoxin => dGDP + H2O + Oxidized thioredoxin  (cytosol)
   Genes: B388_RS0114765 or (B388_RS0118640 and B388_RS0118650 and B388_RS0118645) or B388_RS0114760
   KEGG R02019; MetaNetX MNXR104062

76. Ribonucleoside-Diphosphate Reductase (UDP) (RNDR4), EC 1.17.4.1
   Reduced thioredoxin + UDP => dUDP + H2O + Oxidized thioredoxin  (cytosol)
   Genes: B388_RS0114765 or (B388_RS0118640 and B388_RS0118650 and B388_RS0118645) or B388_RS0114760
   KEGG R02018; MetaNetX MNXR104066

77. ribonucleoside-triphosphate reductase (ATP) (RNTR1), EC 1.17.4.2
   ATP + Reduced thioredoxin => dATP + H2O + Oxidized thioredoxin  (cytosol)
   Genes: B388_RS0102030
   KEGG R02014; MetaNetX MNXR104070

78. ribonucleoside-triphosphate reductase (GTP) (RNTR2), EC 1.17.4.2
   GTP + Reduced thioredoxin => dGTP + H2O + Oxidized thioredoxin  (cytosol)
   Genes: B388_RS0102030
   KEGG R02020; MetaNetX MNXR104073

79. Sulfate Adenylyltransferase (SADT), EC 2.7.7.4
   ATP + H+ + sulfate => 5-adenylyl sulfate(2-) + Diphosphate  (cytosol)
   Genes: 1212559.4.3772_9.peg or 1212559.4.3773_10.peg
   KEGG R00529; MetaNetX MNXR104240

80. Adenylyl-Sulfate Kinase (ADSK), EC 2.7.1.25
   5-adenylyl sulfate(2-) + ATP => ADP + H+ + Phosphoadenosine phosphosulfate  (cytosol)
   Genes: 1212559.4.3771.peg
   Rhea 24155; KEGG R00509; MetaNetX MNXR95159

81. Thymidine Kinase (ATP:Thymidine) (TMDK1), EC 2.7.1.145, 2.7.1.21
   ATP + Thymidine => ADP + dTMP + H+  (cytosol)
   Genes: (B388_RS0109755 or WP_000068095.1) or WP_001173663.1
   KEGG R01567; MetaNetX MNXR104885

82. UMP Kinase (UMPK), EC 2.7.4.14, 2.7.4.22, 2.7.4.4
   ATP + UMP <=> ADP + UDP  (cytosol)
   Genes: (B388_RS23390 or B388_RS0104325 or WP_001220237.1) or (B388_RS0116425 or WP_000046966.1)
   KEGG R00158; MetaNetX MNXR105118

83. ITPcytidine 5-phosphotransferase (CYTDK3), EC 2.7.4.14
   Cytidine + ITP(3-) => CMP + H+ + IDP(3-)  (cytosol)
   Genes: (WP_000125007.1 or B388_RS0111530) or (B388_RS0105755 or WP_000806785.1)
   MetaNetX MNXR73711

84. Nucleoside-Diphosphate Kinase (ATP:IDP) (NDPK9), EC 2.7.4.6
   ATP + IDP(3-) <=> ADP + ITP(3-)  (cytosol)
   Genes: B388_RS0122395 or WP_000963846.1
   Rhea 30350; KEGG R00722; MetaNetX MNXR101941

Genes: B388_RS0102275, B388_RS23275, WP_000589404.1, 1212559.4.873_17.peg, B388_RS23390, B388_RS0104325, WP_001220237.1, B388_RS0106985, WP_000281718.1, B388_RS0119690, B388_RS0100555, WP_001270913.1, B388_RS0106900, 1212559.4.3771.peg, 1212559.4.513.peg, B388_RS0113265, WP_000428197.1, B388_RS0100825, B388_RS0102270, B388_RS0106890, B388_RS0105605, WP_000207653.1, B388_RS0107415, B388_RS0113840, WP_000132082.1, B388_RS0105755, WP_000806785.1, WP_000125007.1, B388_RS0111530, WP_000565564.1, B388_RS0117850, B388_RS0113835, WP_001234783.1, WP_000046966.1, B388_RS0116425, WP_000535396.1, B388_RS0108945, B388_RS0109755, WP_000068095.1, WP_001173663.1, B388_RS0101435, WP_001119742.1, WP_000224864.1, 1212559.4.118.peg, 1212559.4.3960_17.peg, B388_RS0101015, B388_RS0104340, WP_001089451.1, B388_RS0119815, 1212559.4.3959_19.peg, B388_RS0122395, WP_000963846.1, 1212559.4.4550_16.peg, B388_RS0104355, B388_RS0115615, B388_RS0101110, WP_000146450.1, B388_RS0105650, B388_RS0116435, B388_RS0119020, B388_RS0114765, B388_RS0118645, B388_RS0118640, B388_RS0118650, B388_RS0114760, B388_RS0102030, 1212559.4.3772_9.peg, 1212559.4.3773_10.peg, 1212559.4.1188_20.peg, B388_RS0113610